Fructose and mannose metabolism in an organism or community that the file does not name
Subsystem of ModelinRefCondition_sqdg160_c (bgoli/cbmpy-dev), a genome-scale metabolic model of an organism or community that the file does not name. It holds 3 reactions.
The model file names no subsystems; reactions are grouped by the subsystem or pathway that their identifiers have in BiGG, VMH, KEGG or MetaCyc, so a group may be only a fragment of its pathway.

1. GDP-L-fucose synthase, EC 1.1.1.271
   H+ + NADPH + GDP-4-dehydro-6-deoxy-D-mannose -> NADP+ + GDP-L-fucose  (cytosol)

2. D-Fructose 1-phosphate D-glyceraldehyde-3-phosphate-lyase, EC 4.1.2.13
   D-Fructose 1-phosphate <-> D-Glyceraldehyde + Dihydroxyacetone phosphate  (cytosol)

3. mannose-1-phosphate guanylyltransferase, EC 2.7.7.13
   H+ + GTP + D-Mannose 1-phosphate -> Diphosphate + GDP-D-mannose  (cytosol)